One subsystem of Lactobacillus similis DSM 23365 = JCM 2765 (Tjmoutinho/Lactobacillus), a genome-scale metabolic model of Secundilactobacillus similis DSM 23365 = JCM 2765: 9 reactions and 14 genes.
The model file names no subsystems; reactions are grouped by the subsystem or pathway that their identifiers have in BiGG, VMH, KEGG or MetaCyc, so a group may be only a fragment of its pathway.

1. (S)-2-Methyl-3-oxopropanoyl-CoA:pyruvate carboxyltransferase, EC 2.1.3.1
   Pyruvate + D-methylmalonyl-CoA ⇌ Oxaloacetate + Propionyl-CoA  (cytosol)
   Genes: 1423804_._4_._peg_._3169

2. Malonyl-CoA:pyruvate carboxytransferase, EC 2.1.3.1
   Pyruvate + Malonyl-CoA ⇌ Acetyl-CoA + Oxaloacetate  (cytosol)
   Genes: 1423804_._4_._peg_._3169

3. propanoyl-CoA:phosphate propanoyltransferase, EC 2.3.1.-, 2.3.1.222, 2.3.1.8
   Phosphate + Propionyl-CoA ⇌ CoA + Propionyl phosphate  (cytosol)
   Genes: 1423804_._4_._peg_._1619

4. ATP:propanoate phosphotransferase, EC 2.7.2.1, 2.7.2.15
   ATP + Propionate ⇌ ADP + Propionyl phosphate  (cytosol)
   Genes: 1423804_._4_._peg_._148 or 1423804_._4_._peg_._1781 or 1423804_._4_._peg_._2107 or 1423804_._4_._peg_._3105

5. Propane-1,2-diol hydro-lyase, EC 4.2.1.28
   1,2-Propanediol → H2O + Propanal  (cytosol)
   Genes: 1423804_._4_._peg_._3119 or 1423804_._4_._peg_._3118

6. Propane-1,3-diol:NAD+ 1-oxidoreductase, EC 1.1.1.1, 1.1.1.202
   NADH + H+ + Propanal ⇌ NAD + Optal  (cytosol)
   Genes: 1423804_._4_._peg_._1892

7. 3-oxopropanoate:NADP+ oxidoreductase (CoA-malonylating), EC 1.2.1.-, 1.2.1.18, 1.2.1.75
   NADP + CoA + 3-Oxopropanoate ⇌ NADPH + H+ + Malonyl-CoA  (cytosol)
   Genes: 1423804_._4_._peg_._1746

8. (S)-Methylmalonyl-CoA hydrolase, EC 3.1.2.17
   H2O + D-methylmalonyl-CoA ⇌ CoA + H+ + Methylmalonate  (cytosol)
   Genes: 1423804_._4_._peg_._1153

9. 2-Hydroxybutyrate:NAD+ oxidoreductase, EC 1.1.1.27
   NAD + 2-Hydroxybutyrate ⇌ NADH + H+ + 2-Oxobutyrate  (cytosol)
   Genes: 1423804_._4_._peg_._1229 or 1423804_._4_._peg_._1400 or 1423804_._4_._peg_._352

Genes: 1423804_._4_._peg_._3169, 1423804_._4_._peg_._3119, 1423804_._4_._peg_._3118, 1423804_._4_._peg_._1746, 1423804_._4_._peg_._1619, 1423804_._4_._peg_._148, 1423804_._4_._peg_._1781, 1423804_._4_._peg_._2107, 1423804_._4_._peg_._3105, 1423804_._4_._peg_._1153, 1423804_._4_._peg_._1892, 1423804_._4_._peg_._1229, 1423804_._4_._peg_._1400, 1423804_._4_._peg_._352

Subsystem: Propanoate metabolism